One subsystem of model_Formicicum_BIT2 (pg42876/Formicicum_project), a genome-scale metabolic model of an organism or community that the file does not name: 7 reactions and 5 genes.
The model file names no subsystems; reactions are grouped by the subsystem or pathway that their identifiers have in BiGG, VMH, KEGG or MetaCyc, so a group may be only a fragment of its pathway.

reaction | equation | compartment | EC | gene rule | PMID
6.0 coa_x + 6.0 h2o_x + 6.0 nad_x + nadph_x + 6.0 o2_x + tdecoa_x → 7.0 accoa_x + 6.0 h2o2_x + 5.0 h_x + 6.0 nadh_x + nadp_x | 6 H2O + 6 O2 + NADPH + 6 CoA + 6 NAD+ + Tetradecenoyl-CoA (n-C14:1CoA) => 7 Acetyl-CoA + 5 H+ + 6 NADH + 6 Hydrogen peroxide + NADP+ | peroxisome/glyoxysome | - | - | -
7.0 coa_x + 7.0 h2o_x + hdcoa_x + 7.0 nad_x + nadph_x + 7.0 o2_x → 8.0 accoa_x + 7.0 h2o2_x + 6.0 h_x + 7.0 nadh_x + nadp_x | 7 H2O + Hexadecenoyl-CoA (n-C16:1CoA) + 7 O2 + NADPH + 7 CoA + 7 NAD+ => 8 Acetyl-CoA + 6 H+ + 7 NADH + 7 Hydrogen peroxide + NADP+ | peroxisome/glyoxysome | - | - | -
8.0 coa_x + 8.0 h2o_x + 8.0 nad_x + nadph_x + 7.0 o2_x + ocdycacoa_x → 9.0 accoa_x + 7.0 h2o2_x + 7.0 h_x + 8.0 nadh_x + nadp_x | Octadecynoyl CoA n C182CoA + 8 H2O + 7 O2 + NADPH + 8 CoA + 8 NAD+ => 9 Acetyl-CoA + 7 H+ + 8 NADH + 7 Hydrogen peroxide + NADP+ | peroxisome/glyoxysome | - | - | -
8.0 coa_x + 8.0 h2o_x + 8.0 nad_x + nadph_x + 8.0 o2_x + odecoa_x → 9.0 accoa_x + 8.0 h2o2_x + 7.0 h_x + 8.0 nadh_x + nadp_x | 8 H2O + 8 O2 + NADPH + Octadecenoyl-CoA (n-C18:1CoA) + 8 CoA + 8 NAD+ => 9 Acetyl-CoA + 7 H+ + 8 NADH + 8 Hydrogen peroxide + NADP+ | peroxisome/glyoxysome | - | - | -
atp_c + coa_c + ttdca_c → amp_c + ppi_c + tdcoa_c | CoA + ATP + Tetradecanoate (n-C14:0) => AMP + Diphosphate + Tetradecanoyl-CoA (n-C14:0CoA) | cytosol | - | EKF86941 or EKF84717 or EKF84960 or EKF86099 or EKF85417 | -
atp_c + coa_c + ocdca_c ⇌ amp_c + ppi_c + strcoa_c | CoA + ATP + Octadecanoate (n-C18:0) <=> AMP + Diphosphate + Stearyl CoA n C180CoA | cytosol | 6.2.1.3 | EKF86941 or EKF84717 or EKF84960 or EKF86099 or EKF85417 | -
8.0 coa_x + 8.0 h2o_x + 8.0 nad_x + 2.0 nadph_x + 8.0 o2_x + ocdycacoa_x → 9.0 accoa_x + 8.0 h2o2_x + 6.0 h_x + 8.0 nadh_x + 2.0 nadp_x | Octadecynoyl CoA n C182CoA + 8 H2O + 8 O2 + 2 NADPH + 8 CoA + 8 NAD+ => 9 Acetyl-CoA + 6 H+ + 8 NADH + 8 Hydrogen peroxide + 2 NADP+ | peroxisome/glyoxysome | - | - | -

Subsystem: Fatty Acid Degradation